C5-Branched dibasic acid metabolism in Thermomonospora curvata (strain ATCC 19995 / DSM 43183 / JCM 3096 / NCIMB 10081)
Subsystem of Path2Models BMID000000141513, a genome-scale metabolic model of Thermomonospora curvata (strain ATCC 19995 / DSM 43183 / JCM 3096 / NCIMB 10081). It holds 5 reactions and 10 genes.
The model assigns no subsystems; reactions are grouped by the KEGG pathway of their KEGG reaction, so a group may be only a fragment of its pathway. Arrows are two-way because the pipeline did not curate directions.

reaction | equation | compartment | EC | gene rule | PMID
R03898 | H2O + citraconate(2-) ⇌ D-erythro-3-methylmalate(2-) | intracellular | 4.2.1.35 | Tcur_3462 or Tcur_3463 | -
(2R,3S)-3-methylmalate:NAD+ oxidoreductase | NADH(2-) + CO(2) + 2-oxobutanoate ⇌ D-erythro-3-methylmalate(2-) + NAD(+) | intracellular | 1.1.1.85, 1.1.1.n5 | Tcur_3544 | -
(R)-2-Methylmalate hydro-lyase | H2O + citraconate(2-) ⇌ D-citramalate(2-) | intracellular | 4.2.1.35 | Tcur_3462 or Tcur_3463 | -
pyruvate:pyruvate acetaldehydetransferase (decarboxylating) | H(+) + 2 pyruvate ⇌ CO(2) + 2-acetyllactate | intracellular | 2.2.1.6, 4.1.3.18 | Tcur_0107 or Tcur_0450 or Tcur_3553 or Tcur_3554 or MetaCyc_GHHD_3614_MONOMER | -
Itaconate:CoA ligase (ADP-forming) | CoA + itaconate(2-) + ATP ⇌ itaconyl-CoA(5-) + ADP + phosphate | intracellular | 6.2.1.5 | Tcur_4220 or Tcur_4221 | -